KBase model GCF_000300455.3: Pyrimidine metabolism
Organism: Kosakonia sacchari SP1
61 reactions and 41 genes.
The model file names no subsystems; reactions are grouped by the subsystem or pathway that their identifiers have in BiGG, VMH, KEGG or MetaCyc, so a group may be only a fragment of its pathway.

reaction | equation | compartment | EC | gene rule | PMID
ATP:CMP phosphotransferase | ATP + CMP + H+ <=> ADP + CDP | cytosol | 2.7.4.14, 2.7.4.25 | cmk | -
2'-Deoxycytidine diphosphate:oxidized-thioredoxin 2'-oxidoreductase | CDP + trdrd => H2O + dCDP + trdox | cytosol | 1.17.4.1 | nrdB or (nrdE and nrdF and nrdI) or nrdA | -
ATP:dCDP phosphotransferase | ATP + dCDP <=> ADP + dCTP | cytosol | 2.7.4.6 | ndk | -
dCTP:cytidine 5'-phosphotransferase | dCTP + Cytidine <=> CMP + H+ + dCDP | cytosol | 2.7.1.48 | udk | -
ATP:dCMP phosphotransferase | ATP + H+ + dCMP <=> ADP + dCDP | cytosol | 2.7.4.14, 2.7.4.25 | cmk | -
dCTP:uridine 5'-phosphotransferase | Uridine + dCTP <=> H+ + UMP + dCDP | cytosol | 2.7.1.48 | udk | -
dATP:uridine 5'-phosphotransferase | dATP + Uridine <=> H+ + UMP + dADP | cytosol | 2.7.1.48 | udk | -
UDP-glucose glucophosphohydrolase | H2O + UDP-glucose <=> 2 H+ + Glucose-1-phosphate + UMP | cytosol | 3.6.1.45, 3.6.1.8, 3.6.1.9 | ushA | -
dTTP:uridine 5'-phosphotransferase | Uridine + TTP <=> H+ + UMP + dTDP | cytosol | 2.7.1.48 | udk | -
Uridine 5'-monophosphate phosphohydrolase | H2O + UMP => Phosphate + Uridine | cytosol | 3.1.3.5 | ushA | -
UTP:uridine 5'-phosphotransferase | UTP + Uridine <=> UDP + H+ + UMP | cytosol | 2.7.1.48 | udk | -
dGTP:uridine 5'-phosphotransferase | dGTP + Uridine <=> H+ + UMP + dGDP | cytosol | 2.7.1.48 | udk | -
GTP:uridine 5'-phosphotransferase | GTP + Uridine <=> GDP + H+ + UMP | cytosol | 2.7.1.48 | udk | -
ATP:uridine 5'-phosphotransferase | ATP + Uridine <=> ADP + H+ + UMP | cytosol | 2.7.1.48 | udk | -
dUTP:uridine 5'-phosphotransferase | Uridine + dUTP <=> H+ + UMP + dUDP | cytosol | 2.7.1.48 | udk | -
ITP:uridine 5'-phosphotransferase | ITP + Uridine <=> H+ + IDP + UMP | cytosol | 2.7.1.48 | udk | -
ITP:cytidine 5'-phosphotransferase | ITP + Cytidine <=> CMP + H+ + IDP | cytosol | 2.7.1.48 | cmk | -
dUTP:cytidine 5'-phosphotransferase | dUTP + Cytidine <=> CMP + H+ + dUDP | cytosol | 2.7.1.48 | udk | -
ATP:dUDP phosphotransferase | ATP + dUDP <=> ADP + dUTP | cytosol | 2.7.4.6 | ndk | -
dUTP nucleotidohydrolase | H2O + dUTP => PPi + 2 H+ + dUMP | cytosol | 3.6.1.19, 3.6.1.23 | dut | -
ATP:deoxyuridine 5'-phosphotransferase | ATP + Deoxyuridine <=> ADP + H+ + dUMP | cytosol | 2.7.1.21 | tdk | -
2'-Deoxyuridine 5'-monophosphate phosphohydrolase | H2O + dUMP => Phosphate + Deoxyuridine | cytosol | 3.1.3.5 | ushA or surE | -
deoxyuridine:orthophosphate 2-deoxy-D-ribosyltransferase | Phosphate + Deoxyuridine <=> Uracil + deoxyribose-1-phosphate | cytosol | 2.4.2.1, 2.4.2.23, 2.4.2.3 | C813_RS36310 and deoD | -
uracil hydro-lyase (adding D-ribose 5-phosphate;pseudouridine-5'-phosphate-forming) | Uracil + ribose-5-phosphate => H2O + Pseudouridine 5'-phosphate | cytosol | 3.2.-.-, 4.2.1.70 | (truA and truB) or (rsuA and rluB and rluD and rluC and rluA and rluE) | -
UMP:diphosphate phospho-alpha-D-ribosyltransferase | Uracil + PRPP => PPi + H+ + UMP | cytosol | 2.4.2.9 | upp | -
Uridine:phosphate alpha-D-ribosyltransferase | Phosphate + Uridine <=> Uracil + Ribose 1-phosphate | cytosol | 2.4.2.2, 2.4.2.3 | udp | -
thymidine:phosphate deoxy-alpha-D-ribosyltransferase | Phosphate + Thymidine <=> Thymine + deoxyribose-1-phosphate | cytosol | 2.4.2.2, 2.4.2.4 | deoA | -
5,10-Methylenetetrahydrofolate:dUMP C-methyltransferase | 5-10-Methylenetetrahydrofolate + dUMP => dTMP + Dihydrofolate | cytosol | 2.1.1.45 | thyA | -
Thymidylate 5'-phosphohydrolase | H2O + dTMP => Phosphate + Thymidine | cytosol | 3.1.3.35, 3.1.3.5 | ushA | -
ATP:thymidine 5'-phosphotransferase | ATP + Thymidine <=> ADP + H+ + dTMP | cytosol | 2.7.1.21 | tdk | -
ATP:dTMP phosphotransferase | ATP + H+ + dTMP <=> ADP + dTDP | cytosol | 2.7.4.12, 2.7.4.13, 2.7.4.9 | tmk | -
dTTP:cytidine 5'-phosphotransferase | TTP + Cytidine <=> CMP + H+ + dTDP | cytosol | 2.7.1.48 | udk | -
ATP:dTDP phosphotransferase | ATP + dTDP <=> ADP + TTP | cytosol | 2.7.4.6 | ndk | -
dGTP:cytidine 5'-phosphotransferase | dGTP + Cytidine <=> CMP + H+ + dGDP | cytosol | 2.7.1.48 | udk | -
dATP:cytidine 5'-phosphotransferase | dATP + Cytidine <=> CMP + H+ + dADP | cytosol | 2.7.1.48 | udk | -
dCTP aminohydrolase | H2O + H+ + dCTP => NH3 + dUTP | cytosol | 3.5.4.13 | dcd | -
NADPH:oxidized-thioredoxin oxidoreductase | NADPH + H+ + trdox <=> NADP + trdrd | cytosol | 1.6.4.5, 1.8.1.9 | trxB | -
2'-Deoxyuridine 5'-triphosphate:oxydized-thioredoxin 2'-oxidoreductase | CTP + trdrd => H2O + dCTP + trdox | cytosol | 1.17.4.2 | nrdD | -
2'-Deoxyuridine 5'-triphosphate:oxydized-thioredoxin 2'-oxidoreductase | UTP + trdrd => H2O + dUTP + trdox | cytosol | 1.17.4.2 | nrdD | -
2'-Deoxyuridine 5'-diphosphate:oxidized-thioredoxin 2'-oxidoreductase | UDP + trdrd => H2O + dUDP + trdox | cytosol | 1.17.4.1 | nrdB or (nrdE and nrdF and nrdI) or nrdA | -
ATP:CDP phosphotransferase | ATP + CDP <=> ADP + CTP | cytosol | 2.7.4.6 | ndk | -
UTP:ammonia ligase(ADP-forming) | ATP + NH3 + UTP <=> ADP + Phosphate + CTP + 2 H+ | cytosol | 6.3.4.2 | C813_RS36305 and pyrG | -
CTP aminohydrolase | H2O + CTP + H+ => NH3 + UTP | cytosol | 3.5.4.13 | dcd | -
UTP:L-glutamine amido-ligase (ADP-forming) | H2O + ATP + L-Glutamine + UTP => ADP + Phosphate + L-Glutamate + CTP + 2 H+ | cytosol | 6.3.4.2 | C813_RS36305 and pyrG | -
UTP:cytidine 5'-phosphotransferase | UTP + Cytidine <=> UDP + CMP + H+ | cytosol | 2.7.1.48 | udk | -
ATP:UDP phosphotransferase | ATP + UDP <=> ADP + UTP | cytosol | 2.7.4.6 | ndk | -
2'-Deoxycytidine 5'-monophosphate phosphohydrolase | H2O + dCMP => Phosphate + Deoxycytidine | cytosol | 3.1.3.-, 3.1.3.5 | ushA | -
Deoxycytidine aminohydrolase | H2O + H+ + Deoxycytidine => NH3 + Deoxyuridine | cytosol | 3.5.4.14, 3.5.4.5 | cdd | -
Cytosine aminohydrolase | H2O + H+ + Cytosine => NH3 + Uracil | cytosol | 3.5.4.1 | C813_RS24725 | -
Orotidine-5'-phosphate:diphosphate phospho-alpha-D-ribosyl-transferase | PRPP + Orotate => PPi + H+ + Orotidylic acid | cytosol | 2.4.2.10 | pyrE | -
orotidine-5'-phosphate carboxy-lyase (UMP-forming) | H+ + Orotidylic acid => CO2 + UMP | cytosol | 4.1.1.23 | - | -
(S)-Dihydroorotate amidohydrolase | H2O + S-Dihydroorotate <=> H+ + N-Carbamoyl-L-aspartate | cytosol | 3.5.2.3 | pyrC | -
2',3'-Cyclic CMP 3'-nucleotidohydrolase | H2O + 2',3'-Cyclic CMP => H+ + 3'-CMP | cytosol | 3.1.4.16 | C813_RS43495 | -
Cytidine-5'-monophosphate phosphohydrolase | H2O + CMP => Phosphate + Cytidine | cytosol | 3.1.3.5, 3.1.3.91 | ushA | -
GTP:cytidine 5'-phosphotransferase | GTP + Cytidine <=> GDP + CMP + H+ | cytosol | 2.7.1.-, 2.7.1.48 | udk | -
ATP:cytidine 5'-phosphotransferase | ATP + Cytidine <=> ADP + CMP + H+ | cytosol | 2.7.1.-, 2.7.1.213, 2.7.1.48 | udk | -
Cytidine aminohydrolase | H2O + H+ + Cytidine => NH3 + Uridine | cytosol | 3.5.4.5 | cdd | -
2',3'-Cyclic UMP 3'-nucleotidohydrolase | H2O + 2',3'-Cyclic UMP => H+ + 3'-UMP | cytosol | 3.1.4.16 | C813_RS43495 | -
5-Methylcytosine aminohydrolase | H2O + H+ + 5-Methylcytosine => NH3 + Thymine | cytosol | 3.5.4.1 | C813_RS24725 | -
hydrogen-carbonate:L-glutamine amido-ligase (ADP-forming, carbamate-phosphorylating) | H2O + 2 ATP + L-Glutamine + H2CO3 => 2 ADP + Phosphate + L-Glutamate + 2 H+ + Carbamoylphosphate | cytosol | 6.3.5.5 | carA and carB | -
Carbamoyl-phosphate:L-aspartate carbamoyltransferase | L-Aspartate + Carbamoylphosphate => Phosphate + H+ + N-Carbamoyl-L-aspartate | cytosol | 2.1.3.2 | pyrB or pyrI | -

Genes: cmk, ndk, udk, ushA, nrdD, C813_RS24725, pyrE, pyrC, C813_RS43495, deoA, tdk, truA, truB, rsuA, rluB, rluD, rluC, rluA, rluE, upp, C813_RS36305, pyrG, pyrB, pyrI, dcd, carA, carB, udp, cdd, nrdB, nrdE, nrdF, nrdI, nrdA, surE, C813_RS36310, deoD, dut, tmk, trxB, thyA